Peptidoglycan biosynthesis in Clostridium sp. SS2/1
Subsystem of 411484.0 (lanl/friendlyNets), a genome-scale metabolic model of Clostridium sp. SS2/1. It holds 6 reactions and 4 genes.
The model file names no subsystems; reactions are grouped by the subsystem or pathway that their identifiers have in BiGG, VMH, KEGG or MetaCyc, so a group may be only a fragment of its pathway.

1. UDP-N-acetylmuramoyl-L-alanyl-D-glutamyl-L-lysine:alanyl-D-alanine, EC 6.3.2.10
   Ala-Ala + UDP-N-acetylmuramoyl-L-alanyl-gamma-D-glutamyl-L-lysine + ATP => ADP + Phosphate + H+ + UDPMurAc(oyl-L-Ala-D-gamma-Glu-L-Lys-D-Ala-D-Ala)  (cytosol)
   Genes: WP_268062062.1

2. UDPMurAc(oyl-L-Ala-D-gamma-Glu-L-Lys-D-Ala-D-Ala):undecaprenyl-phosphate phospho-N-acetylmuramoyl-pentapeptide-transferase, EC 2.7.8.13
   Undecaprenylphosphate + UDPMurAc(oyl-L-Ala-D-gamma-Glu-L-Lys-D-Ala-D-Ala) <=> MurAc(oyl-L-Ala-D-gamma-Glu-L-Lys-D-Ala-D-Ala)-diphospho- undecaprenol + UMP  (cytosol)
   Genes: WP_268062063.1

3. UDP-N-acetylmuramoyl-L-alanyl-gamma-D-glutamyl-meso-2,6-diaminopimeloyl-D-alanyl-D-alanine:undecaprenyl-phosphate phospho-N-acetylmuramoyl-pentapeptide-transferase, EC 2.7.8.13
   UDP-N-acetylmuramoyl-L-alanyl-D-glutamyl-6-carboxy-L-lysyl-D-alanyl- D-alanine + Undecaprenylphosphate <=> UMP + Undecaprenyl-diphospho-N-acetylmuramoyl-L-alanyl-D-glutamyl-meso-2-6-diaminopimeloyl-D-alanyl-D-alanine  (cytosol)
   Genes: WP_268062063.1

4. UDP-N-acetyl-D-glucosamine:undecaprenyl-diphospho-N-acetylmuramoyl-L-alanyl-gamma-D-glutamyl-meso-2,6-diaminopimeloyl-D-alanyl-D-alanine 4-beta-N-acetylglucosaminlytransferase, EC 2.4.1.227
   UDP-N-acetylglucosamine + Undecaprenyl-diphospho-N-acetylmuramoyl-L-alanyl-D-glutamyl-meso-2-6-diaminopimeloyl-D-alanyl-D-alanine <=> Undecaprenyl-diphospho-N-acetylmuramoyl--N-acetylglucosamine-L-ala-D-glu-meso-2-6-diaminopimeloyl-D-ala-D-ala + UDP  (cytosol)
   Genes: WP_268061836.1

5. UDP-N-acetyl-D-glucosamine:N-acetyl-alpha-D-muramyl(oyl-L-Ala-gamma-D-Glu-L-Lys-D-Ala-D-Ala)-diphosphoundecaprenol 4-beta-N-acetylglucosaminlytransferase, EC 2.4.1.227
   UDP-N-acetylglucosamine + MurAc(oyl-L-Ala-D-gamma-Glu-L-Lys-D-Ala-D-Ala)-diphospho- undecaprenol <=> Undecaprenyl-diphospho-N-acetylmuramoyl-(N-acetylglucosamine)-L-alanyl-gamma-D-glutamyl-L-lysyl-D-alanyl-D-alanine + UDP  (cytosol)
   Genes: WP_268061836.1

6. Undecaprenyl-diphosphate phosphohydrolase, EC 3.6.1.27
   H2O + Bactoprenyl diphosphate => Phosphate + 2 H+ + Undecaprenylphosphate  (cytosol)
   Genes: WP_268061591.1